PWY3O-1743 in an organism or community that the file does not name
Subsystem of L_lactis_3A (DriesClose/Validation-PaRMMoSaHN), a genome-scale metabolic model of an organism or community that the file does not name. It holds 3 reactions and 2 genes.

1. ATP:D-mannose 6-phosphotransferase (rxn00975_c0), EC 2.7.1.7
   ATP + D-Mannose => H+ + ADP + D-mannose-6-phosphate  (cytosol)
   Genes: EABAIN_11245

2. D-mannose-6-phosphate aldose-ketose-isomerase (rxn00559_c0), EC 5.3.1.8
   D-mannose-6-phosphate <=> D-fructose-6-phosphate  (cytosol)
   Genes: EABAIN_04170

3. D-mannose-6-phosphate aldose-ketose-isomerase (rxn15270_c0), EC 5.3.1.8
   D-mannose-6-phosphate <=> 6-O-phosphonato-beta-D-fructofuranose  (cytosol)
   Genes: EABAIN_04170

Genes: EABAIN_04170, EABAIN_11245